One subsystem of 1338035.3 (emmamglass/PATHGENN), a genome-scale metabolic model of Campylobacter jejuni 32488: 14 reactions and 10 genes.
The model file names no subsystems; reactions are grouped by the subsystem or pathway that their identifiers have in BiGG, VMH, KEGG or MetaCyc, so a group may be only a fragment of its pathway.
Gene identifiers with a prefix, such as cjz:M635_01280, appear to be sequence matches in KEGG and can belong to other species.

reaction | equation | compartment | EC | gene rule | PMID
Phsophatidyl-L-serine carboxy-lyase | ps_BS + H+ ⇌ Phosphatidylethanolamine + CO2 | cytosol | 4.1.1.65 | cjz:M635_01280 or cje:Cj0847 or lwl:FHG68_12300 | -
Phosphatidylethanolamine 2-acylhydrolase | H2O + Phosphatidylethanolamine ⇌ L-2-Lysophosphatidylethanolamine + Carboxylic acid + H+ | cytosol | 3.1.1.4 | cjz:M635_02450 | -
Phosphatidylserine 1-acylhydrolase | H2O + ps_BS ⇌ 2-Acyl-sn-glycero-3-phosphoserine + Carboxylic acid + H+ | cytosol | 3.1.1.32 | cjz:M635_02450 | -
Phosphatidylethanolamine 1-acylhydrolase | H2O + Phosphatidylethanolamine ⇌ L-1-Lysophosphatidylethanolamine + Carboxylic acid + H+ | cytosol | 3.1.1.32 | cjz:M635_02450 | -
Glycerophosphodiester phosphodiesterase (Glycerophosphoethanolamine) | Glycerophosphoethanolamine + H2O → Aminoethanol + H+ + Glycerol-3-phosphate | cytosol | 3.1.4.2, 3.1.4.46 | glp:Glo7428_3320 | -
CDPdiacylglycerol:sn-glycerol-3-phosphate 3-phosphatidyltransferase | Glycerol-3-phosphate + CDP-diacylglycerol ⇌ Phosphatidylglycerophosphate + CMP + H+ | cytosol | 2.7.8.5 | cji:CJSA_1009 | -
Phosphatidylglycerophosphate phosphohydrolase | H2O + Phosphatidylglycerophosphate ⇌ Phosphatidylglycerol + Phosphate | cytosol | 3.1.3.27 | cje:Cj1610 or cbut:ATN24_00355 | -
Phosphatidylglycerol cholinephosphohydrolase | Phosphatidylglycerol + H2O ⇌ H+ + Glycerol-3-phosphate + 1,2-Diacyl-sn-glycerol | cytosol | 3.1.4.3 | - | -
1.1.1.8-RXN | NAD + Glycerol-3-phosphate ⇌ NADH + H+ + Glycerone-phosphate | cytosol | 1.1.1.8, 1.1.1.94 | cjz:M635_01670 | -
Glycerol-3-Phosphate Dehydrogenase (Nad(P)+)-(Nadp) | NADP + Glycerol-3-phosphate ⇌ NADPH + H+ + Glycerone-phosphate | cytosol | 1.1.1.94 | cjz:M635_01670 | -
Sn-Glycero-3-Phosphocholine Glycerophosphohydrolase | Glycerophosphocholine + H2O → Choline + H+ + Glycerol-3-phosphate | cytosol | 3.1.4.2, 3.1.4.46 | glp:Glo7428_3320 | -
CTP:phosphatidate cytidyltransferase | 1,2-diacyl-sn-glycerol 3-phosphate + CTP ⇌ PPi + CDP-diacylglycerol | cytosol | 2.7.7.41 | cjz:M635_02430 | -
Phosphatidylcholine 2-acylhydrolase | Lecithin + H2O ⇌ 2-Lysolecithin + Fatty acid + H+ | cytosol | 3.1.1.4 | cjz:M635_02450 | -
Phosphatidylcholine 1-acylhydrolase | H2O + Lecithin ⇌ 3-Lysolecithin + H+ + Fatty acid | cytosol | 3.1.1.32 | cjz:M635_02450 | -

Subsystem: Glycerophospholipid metabolism